Vitamin B6 metabolism in Subdoligranulum variabile
Subsystem of Subdoligranulum_variabile (ChildrenGutMicrobialGEMs), a genome-scale metabolic model of Subdoligranulum variabile. It holds 7 reactions.

1. ATP:pyridoxal 5'-phosphotransferase, EC 2.7.1.35
   ATP + Pyridoxal <-> ADP + Pyridoxal phosphate  (cytosol)

2. ATP:pyridoxal 5'-phosphotransferase, EC 2.7.1.35
   ATP + PM <-> ADP + Pyridoxamine phosphate  (cytosol)

3. ATP:pyridoxal 5'-phosphotransferase, EC 2.7.1.-
   ATP + Pyridoxol <-> ADP + Pyridoxine phosphate  (cytosol)

4. O-Phospho-4-hydroxy-L-threonine phospho-lyase (adding water), EC 4.2.3.1
   H2O + 4-(Phosphonooxy)-threonine -> H+ + Phosphate + 4-Hydroxy-L-threonine  (cytosol)

5. D-erythrose 4-phosphate:NAD+ oxidoreductase, EC 1.2.1.72
   H2O + NAD + D-Erythrose4-phosphate -> 2 H+ + NADH + 4-Phosphoerythronate  (cytosol)

6. O-Phospho-4-hydroxy-L-threonine:2-oxoglutarate aminotransferase, EC 2.6.1.52
   2-Oxoglutarate + 4-(Phosphonooxy)-threonine <-> L-Glutamate + 2-Oxo-3-hydroxy-4-phosphobutanoate  (cytosol)

7. rxn05116
   H+ + 2-Amino-3-oxo-4-phosphonooxybutyrate -> CO2 + 3-Amino-2-oxopropyl phosphate  (cytosol)
   Genes: unknown gene